phosphatidylglycerol synthesis, chloroplast in an organism or community that the file does not name
Subsystem of Model Exported from COBRA Toolbox (emilpaulitz/PCM), a genome-scale metabolic model of an organism or community that the file does not name. It holds 7 reactions and 7 genes.

reaction | equation | compartment | EC | gene rule | PMID
FAD4_EXP_1: palmitoyl-glycerolipid 3-E-desaturase | O2, oxygen [chloroplast] + 2 H+, proton [chloroplast] + 2 Reduced ferredoxin [chloroplast] + [GP0401] PG(18:1(9Z)/16:0), prokaryotic [chloroplastMembrane] + 44.7402 prot_G00187 [chloroplast] => 2 H2O, water [chloroplast] + 2 Oxidized ferredoxin [chloroplast] + [GP0401] PG(18:1(9Z)/16:1(3E)), prokaryotic [chloroplastMembrane] | several | 1.14.19.43 | ATBay_0_1G55190 | -
PGPP_h: phosphatidylglycerol-phosphate phosphatase | H2O, water [chloroplast] + [GP0501] PGP(18:1(9Z)/16:0), prokaryotic [chloroplastMembrane] + 0.374375 prot_G00673 [chloroplast] => Orthophosphate [chloroplast] + [GP0401] PG(18:1(9Z)/16:0), prokaryotic [chloroplastMembrane] | several | 3.1.3.27 | ATBay_0_3G54390 | -
FAD4_EXP_2: palmitoyl-glycerolipid 3-E-desaturase | O2, oxygen [chloroplast] + 2 H+, proton [chloroplast] + 2 Reduced ferredoxin [chloroplast] + [GP0401] PG(18:1(9Z)/16:0), prokaryotic [chloroplastMembrane] + 43.232 prot_G00482 [chloroplast] => 2 H2O, water [chloroplast] + 2 Oxidized ferredoxin [chloroplast] + [GP0401] PG(18:1(9Z)/16:1(3E)), prokaryotic [chloroplastMembrane] | several | 1.14.19.43 | ATBay_0_2G22690 | -
FAD6_h14: omega-6 fatty acid desaturase, chloroplastic | O2, oxygen [chloroplast] + 2 H+, proton [chloroplast] + 2 Reduced ferredoxin [chloroplast] + [GP0401] PG(18:1(9Z)/16:1(3E)), prokaryotic [chloroplastMembrane] + 91.6688 prot_G01078 [chloroplast] => 2 H2O, water [chloroplast] + 2 Oxidized ferredoxin [chloroplast] + [GP0401] PG(18:2(9Z,12Z)/16:1(3E)), prokaryotic [chloroplastMembrane] | several | 1.14.19.23 | ATBay_0_4G37960 | -
FAD7_8_h17_EXP_1: sn-2 acyl-lipid omega-3 desaturase, chloroplastic | O2, oxygen [chloroplast] + 2 H+, proton [chloroplast] + 2 Reduced ferredoxin [chloroplast] + [GP0401] PG(18:2(9Z,12Z)/16:1(3E)), prokaryotic [chloroplastMembrane] + 70.4346 prot_G00828 [chloroplast] => 2 H2O, water [chloroplast] + 2 Oxidized ferredoxin [chloroplast] + [GP0401] PG(18:3(9Z,12Z,15Z)/16:1(3E)), prokaryotic [chloroplastMembrane] | several | 1.14.19.35 | ATBay_0_3G20060 | -
FAD7_8_h17_EXP_2: sn-2 acyl-lipid omega-3 desaturase, chloroplastic | O2, oxygen [chloroplast] + 2 H+, proton [chloroplast] + 2 Reduced ferredoxin [chloroplast] + [GP0401] PG(18:2(9Z,12Z)/16:1(3E)), prokaryotic [chloroplastMembrane] + 69.0637 prot_G01559 [chloroplast] => 2 H2O, water [chloroplast] + 2 Oxidized ferredoxin [chloroplast] + [GP0401] PG(18:3(9Z,12Z,15Z)/16:1(3E)), prokaryotic [chloroplastMembrane] | several | 1.14.19.35 | ATBay_0_5G14370 | -
FAD4_EXP_3: palmitoyl-glycerolipid 3-E-desaturase | O2, oxygen [chloroplast] + 2 H+, proton [chloroplast] + 2 Reduced ferredoxin [chloroplast] + [GP0401] PG(18:1(9Z)/16:0), prokaryotic [chloroplastMembrane] + 49.8987 prot_G01070 [chloroplast] => 2 H2O, water [chloroplast] + 2 Oxidized ferredoxin [chloroplast] + [GP0401] PG(18:1(9Z)/16:1(3E)), prokaryotic [chloroplastMembrane] | several | 1.14.19.43 | ATBay_0_4G34060 | -